A KEGG organism pathway
Organism: Variovorax sp. PAMC 28711 (Prokaryotes > Bacteria > Betaproteobacteria > Variovorax)
The steps and any description are KEGG's general ones. This genome's genes are matched to them by orthology.

## Genes
* secY (AX767_08095): preprotein translocase subunit SecY [K03076]
* AX767_12745: preprotein translocase subunit SecE [K03073]
* AX767_02465: preprotein translocase subunit SecG [K03075]
* AX767_11330: preprotein translocase subunit SecD [K03072]
* AX767_11335: preprotein translocase subunit SecF [K03074]
* AX767_11325: preprotein translocase subunit YajC [K03210]
* AX767_10560: membrane protein insertase YidC [K03217]
* secA (AX767_05310): preprotein translocase subunit SecA [K03070; EC 7.4.2.8]
* AX767_04975: protein-export protein SecB [K03071]
* AX767_00445: hypothetical protein [K13301]
* AX767_06720: signal recognition particle [K03106; EC 3.6.5.4]
* ffs (AX767_00090): signal recognition particle sRNA small type [K01983]
* AX767_14050: signal recognition particle-docking protein FtsY [K03110]
* AX767_05440: preprotein translocase subunit TatA [K03116]
* tatB (AX767_05435): preprotein translocase [K03117]
* AX767_05430: twin-arginine protein translocation system subunit TatC [K03118]
* AX767_15120: S26 family signal peptidase [K03100; EC 3.4.21.89]
* AX767_14540: signal peptidase II [K03101; EC 3.4.23.36]

The pathway described above: Protein export - Variovorax sp. PAMC 28711
KEGG pathway vaa03060
Class: Genetic Information Processing > Folding, sorting and degradation
